SRR9219980.asm1 (Gibbons-Lab/2021_microbiome_course_data): Glyoxylate Metabolism
Organism: an organism or community that the file does not name
5 reactions and 10 genes.
The model file names no subsystems; reactions are grouped by the subsystem or pathway that their identifiers have in BiGG, VMH, KEGG or MetaCyc, so a group may be only a fragment of its pathway.

reaction | equation | compartment | EC | gene rule | PMID
Dehydroglycine Hydratase | Dehydroglycine + H2O + H+ → Glyoxylate + Ammonium | cytosol | - | none (spontaneous) | -
Glyoxalate carboligase | 2 Glyoxylate + H+ → 2-Hydroxy-3-oxopropanoate + CO2 | cytosol | 4.1.1.47 | k141_18_9 | -
Glycolate dehydrogenase (NAD) | Glyoxylate + H+ + NADH → Glycolate + NAD+ | cytosol | 1.1.1.26, 1.1.1.29, 1.1.1.79 | k141_103_61 or k141_104_26 or k141_172_83 or k141_209_99 or k141_51_12 or k141_69_10 | -
Glycolate dehydrogenase (NADP) | Glyoxylate + H+ + NADPH → Glycolate + NADP+ | cytosol | 1.1.1.79 | k141_103_61 or k141_209_99 or k141_4_6 or k141_69_10 | -
Glycerate kinase | ATP + (R)-Glycerate → 3-Phospho-D-glycerate + ADP + H+ | cytosol | 2.7.1.31 | k141_37_11 or k141_96_22 | -